Lactobacillus brevis strain A (Tjmoutinho/Lactobacillus): Retinol metabolism
Organism: Levilactobacillus brevis
4 reactions and 5 genes.
The model file names no subsystems; reactions are grouped by the subsystem or pathway that their identifiers have in BiGG, VMH, KEGG or MetaCyc, so a group may be only a fragment of its pathway.

1. Palmitoyl-CoA:retinol O-acyltransferase (rxn01701_c), EC 2.3.1.76
   Palmitoyl-CoA + Retinol <=> CoA + Retinol palmitate  (cytosol)
   Genes: 1580_._130_._peg_._2288

2. Acyl-CoA:retinol O-acyltransferase (rxn06160_c), EC 2.3.1.76
   Retinol + Acyl-CoA <=> CoA + H+ + Retinyl ester  (cytosol)
   Genes: 1580_._130_._peg_._2288

3. Retinol:NAD+ oxidoreductase (rxn01530_c), EC 1.1.1.1, 1.1.1.105
   NAD + Retinol <=> NADH + H+ + Retinal  (cytosol)
   Genes: 1580_._130_._peg_._124 or 1580_._130_._peg_._2894 or 1580_._130_._peg_._447 or 1580_._130_._peg_._95

4. Palmitoyl-CoA:retinol O-acyltransferase (rxn11892_c), EC 2.3.1.76
   Palmitoyl-CoA + 11-cis-Retinol <=> CoA + 11-cis-Retinyl palmitate  (cytosol)
   Genes: 1580_._130_._peg_._2288